Organism: Homo sapiens

Associated metabolites:
TG(16:0/22:1(13Z)/18:3(9Z,12Z,15Z)); TG(16:0/22:1(13Z)/18:4(6Z,9Z,12Z,15Z)); TG(16:0/22:1(13Z)/20:4(8Z,11Z,14Z,17Z)); TG(16:0/22:1(13Z)/20:5(5Z,8Z,11Z,14Z,17Z)); TG(16:0/22:1(13Z)/22:5(7Z,10Z,13Z,16Z,19Z)); TG(16:0/22:1(13Z)/22:6(4Z,7Z,10Z,13Z,16Z,19Z)); TG(16:0/22:1(13Z)/O-18:0); TG(16:0/24:1(15Z)/16:0); TG(16:0/24:1(15Z)/18:0); TG(16:0/24:1(15Z)/20:0); TG(16:0/24:1(15Z)/22:0); TG(16:0/24:1(15Z)/24:0); TG(16:0/24:1(15Z)/14:1(9Z)); TG(16:0/24:1(15Z)/16:1(9Z)); TG(16:0/24:1(15Z)/18:1(11Z)); TG(16:0/24:1(15Z)/18:1(9Z)); TG(16:0/24:1(15Z)/20:1(11Z)); TG(16:0/24:1(15Z)/20:3(5Z,8Z,11Z)); TG(16:0/24:1(15Z)/22:1(13Z)); TG(16:0/24:1(15Z)/24:1(15Z)); TG(16:0/24:1(15Z)/18:2(9Z,12Z)); TG(16:0/24:1(15Z)/18:3(6Z,9Z,12Z)); TG(16:0/24:1(15Z)/20:2n6); TG(16:0/24:1(15Z)/20:3n6); TG(16:0/24:1(15Z)/20:4(5Z,8Z,11Z,14Z)); TG(16:0/24:1(15Z)/22:2(13Z,16Z)); TG(16:0/24:1(15Z)/22:4(7Z,10Z,13Z,16Z)); TG(16:0/24:1(15Z)/22:5(4Z,7Z,10Z,13Z,16Z)); TG(16:0/24:1(15Z)/18:3(9Z,12Z,15Z)); TG(16:0/24:1(15Z)/18:4(6Z,9Z,12Z,15Z)); TG(16:0/24:1(15Z)/20:4(8Z,11Z,14Z,17Z)); TG(16:0/24:1(15Z)/20:5(5Z,8Z,11Z,14Z,17Z)); TG(16:0/24:1(15Z)/22:5(7Z,10Z,13Z,16Z,19Z)); TG(16:0/24:1(15Z)/22:6(4Z,7Z,10Z,13Z,16Z,19Z)); TG(16:0/24:1(15Z)/O-18:0); TG(16:0/18:2(9Z,12Z)/16:0); TG(16:0/18:2(9Z,12Z)/18:0); TG(16:0/18:2(9Z,12Z)/22:0); TG(16:0/18:2(9Z,12Z)/24:0); TG(16:0/18:2(9Z,12Z)/14:1(9Z)); TG(16:0/18:2(9Z,12Z)/16:1(9Z)); TG(16:0/18:2(9Z,12Z)/18:1(11Z)); TG(16:0/18:2(9Z,12Z)/18:1(9Z)); TG(16:0/18:2(9Z,12Z)/20:3(5Z,8Z,11Z)); TG(16:0/18:2(9Z,12Z)/22:1(13Z)); TG(16:0/18:2(9Z,12Z)/24:1(15Z)); TG(16:0/18:2(9Z,12Z)/18:3(6Z,9Z,12Z)); TG(16:0/18:2(9Z,12Z)/20:2n6); TG(16:0/18:2(9Z,12Z)/20:3n6); TG(16:0/18:2(9Z,12Z)/22:2(13Z,16Z)); TG(16:0/18:2(9Z,12Z)/22:4(7Z,10Z,13Z,16Z)); TG(16:0/18:2(9Z,12Z)/22:5(4Z,7Z,10Z,13Z,16Z)); TG(16:0/18:2(9Z,12Z)/18:3(9Z,12Z,15Z)); TG(16:0/18:2(9Z,12Z)/18:4(6Z,9Z,12Z,15Z)); TG(16:0/18:2(9Z,12Z)/20:4(8Z,11Z,14Z,17Z)); TG(16:0/18:2(9Z,12Z)/20:5(5Z,8Z,11Z,14Z,17Z)); TG(16:0/18:2(9Z,12Z)/22:5(7Z,10Z,13Z,16Z,19Z)); TG(16:0/18:2(9Z,12Z)/22:6(4Z,7Z,10Z,13Z,16Z,19Z)); TG(16:0/18:2(9Z,12Z)/O-18:0); TG(16:0/18:3(6Z,9Z,12Z)/16:0); TG(16:0/18:3(6Z,9Z,12Z)/18:0); TG(16:0/18:3(6Z,9Z,12Z)/20:0); TG(16:0/18:3(6Z,9Z,12Z)/22:0); TG(16:0/18:3(6Z,9Z,12Z)/24:0); TG(16:0/18:3(6Z,9Z,12Z)/14:1(9Z)); TG(16:0/18:3(6Z,9Z,12Z)/16:1(9Z)); TG(16:0/18:3(6Z,9Z,12Z)/18:1(11Z)); TG(16:0/18:3(6Z,9Z,12Z)/18:1(9Z)); TG(16:0/18:3(6Z,9Z,12Z)/20:1(11Z)); TG(16:0/18:3(6Z,9Z,12Z)/20:3(5Z,8Z,11Z)); TG(16:0/18:3(6Z,9Z,12Z)/22:1(13Z)); TG(16:0/18:3(6Z,9Z,12Z)/24:1(15Z)); TG(16:0/18:3(6Z,9Z,12Z)/18:2(9Z,12Z)); TG(16:0/18:3(6Z,9Z,12Z)/18:3(6Z,9Z,12Z)); TG(16:0/18:3(6Z,9Z,12Z)/20:2n6); TG(16:0/18:3(6Z,9Z,12Z)/20:3n6); TG(16:0/18:3(6Z,9Z,12Z)/20:4(5Z,8Z,11Z,14Z)); TG(16:0/18:3(6Z,9Z,12Z)/22:2(13Z,16Z)); TG(16:0/18:3(6Z,9Z,12Z)/22:4(7Z,10Z,13Z,16Z)); TG(16:0/18:3(6Z,9Z,12Z)/22:5(4Z,7Z,10Z,13Z,16Z)); TG(16:0/18:3(6Z,9Z,12Z)/18:3(9Z,12Z,15Z)); TG(16:0/18:3(6Z,9Z,12Z)/18:4(6Z,9Z,12Z,15Z)); TG(16:0/18:3(6Z,9Z,12Z)/20:4(8Z,11Z,14Z,17Z)); TG(16:0/18:3(6Z,9Z,12Z)/20:5(5Z,8Z,11Z,14Z,17Z)); TG(16:0/18:3(6Z,9Z,12Z)/22:5(7Z,10Z,13Z,16Z,19Z)); TG(16:0/18:3(6Z,9Z,12Z)/22:6(4Z,7Z,10Z,13Z,16Z,19Z)); TG(16:0/18:3(6Z,9Z,12Z)/O-18:0); TG(16:0/20:2n6/16:0); TG(16:0/20:2n6/18:0); TG(16:0/20:2n6/20:0); TG(16:0/20:2n6/22:0); TG(16:0/20:2n6/24:0); TG(16:0/20:2n6/14:1(9Z)); TG(16:0/20:2n6/16:1(9Z)); TG(16:0/20:2n6/18:1(11Z)); TG(16:0/20:2n6/18:1(9Z)); TG(16:0/20:2n6/20:1(11Z)); TG(16:0/20:2n6/20:3(5Z,8Z,11Z)); TG(16:0/20:2n6/22:1(13Z)); TG(16:0/20:2n6/24:1(15Z)); TG(16:0/20:2n6/18:2(9Z,12Z)); TG(16:0/20:2n6/18:3(6Z,9Z,12Z)); TG(16:0/20:2n6/20:2n6); TG(16:0/20:2n6/20:3n6); TG(16:0/20:2n6/20:4(5Z,8Z,11Z,14Z)); TG(16:0/20:2n6/22:2(13Z,16Z)); TG(16:0/20:2n6/22:4(7Z,10Z,13Z,16Z)); TG(16:0/20:2n6/22:5(4Z,7Z,10Z,13Z,16Z)); TG(16:0/20:2n6/18:3(9Z,12Z,15Z)); TG(16:0/20:2n6/18:4(6Z,9Z,12Z,15Z)); TG(16:0/20:2n6/20:4(8Z,11Z,14Z,17Z)); TG(16:0/20:2n6/20:5(5Z,8Z,11Z,14Z,17Z)); TG(16:0/20:2n6/22:5(7Z,10Z,13Z,16Z,19Z)); TG(16:0/20:2n6/22:6(4Z,7Z,10Z,13Z,16Z,19Z)); TG(16:0/20:2n6/O-18:0); TG(16:0/20:3n6/16:0); TG(16:0/20:3n6/18:0); TG(16:0/20:3n6/20:0); TG(16:0/20:3n6/22:0); TG(16:0/20:3n6/24:0); TG(16:0/20:3n6/14:1(9Z)); TG(16:0/20:3n6/16:1(9Z)); TG(16:0/20:3n6/18:1(11Z)); TG(16:0/20:3n6/18:1(9Z)); TG(16:0/20:3n6/20:1(11Z)); TG(16:0/20:3n6/20:3(5Z,8Z,11Z)); TG(16:0/20:3n6/22:1(13Z)); TG(16:0/20:3n6/24:1(15Z)); TG(16:0/20:3n6/18:2(9Z,12Z)); TG(16:0/20:3n6/18:3(6Z,9Z,12Z)); TG(16:0/20:3n6/20:2n6); TG(16:0/20:3n6/20:3n6); TG(16:0/20:3n6/20:4(5Z,8Z,11Z,14Z)); TG(16:0/20:3n6/22:2(13Z,16Z)); TG(16:0/20:3n6/22:4(7Z,10Z,13Z,16Z)); TG(16:0/20:3n6/22:5(4Z,7Z,10Z,13Z,16Z)); TG(16:0/20:3n6/18:3(9Z,12Z,15Z)); TG(16:0/20:3n6/18:4(6Z,9Z,12Z,15Z)); TG(16:0/20:3n6/20:4(8Z,11Z,14Z,17Z)); TG(16:0/20:3n6/20:5(5Z,8Z,11Z,14Z,17Z)); TG(16:0/20:3n6/22:5(7Z,10Z,13Z,16Z,19Z)); TG(16:0/20:3n6/22:6(4Z,7Z,10Z,13Z,16Z,19Z)); TG(16:0/20:3n6/O-18:0); TG(16:0/20:4(5Z,8Z,11Z,14Z)/16:0); TG(16:0/20:4(5Z,8Z,11Z,14Z)/18:0); TG(16:0/20:4(5Z,8Z,11Z,14Z)/20:0); TG(16:0/20:4(5Z,8Z,11Z,14Z)/22:0); TG(16:0/20:4(5Z,8Z,11Z,14Z)/24:0); TG(16:0/20:4(5Z,8Z,11Z,14Z)/14:1(9Z)); TG(16:0/20:4(5Z,8Z,11Z,14Z)/16:1(9Z)); TG(16:0/20:4(5Z,8Z,11Z,14Z)/18:1(11Z)); TG(16:0/20:4(5Z,8Z,11Z,14Z)/18:1(9Z)); TG(16:0/20:4(5Z,8Z,11Z,14Z)/20:1(11Z)); TG(16:0/20:4(5Z,8Z,11Z,14Z)/20:3(5Z,8Z,11Z)); TG(16:0/20:4(5Z,8Z,11Z,14Z)/22:1(13Z)); TG(16:0/20:4(5Z,8Z,11Z,14Z)/24:1(15Z)); TG(16:0/20:4(5Z,8Z,11Z,14Z)/18:2(9Z,12Z)); TG(16:0/20:4(5Z,8Z,11Z,14Z)/18:3(6Z,9Z,12Z)); TG(16:0/20:4(5Z,8Z,11Z,14Z)/20:2n6); TG(16:0/20:4(5Z,8Z,11Z,14Z)/20:3n6); TG(16:0/20:4(5Z,8Z,11Z,14Z)/22:2(13Z,16Z)); TG(16:0/20:4(5Z,8Z,11Z,14Z)/22:4(7Z,10Z,13Z,16Z)); TG(16:0/20:4(5Z,8Z,11Z,14Z)/22:5(4Z,7Z,10Z,13Z,16Z)); TG(16:0/20:4(5Z,8Z,11Z,14Z)/18:3(9Z,12Z,15Z)); TG(16:0/20:4(5Z,8Z,11Z,14Z)/18:4(6Z,9Z,12Z,15Z)); TG(16:0/20:4(5Z,8Z,11Z,14Z)/20:4(8Z,11Z,14Z,17Z)); TG(16:0/20:4(5Z,8Z,11Z,14Z)/20:5(5Z,8Z,11Z,14Z,17Z)); TG(16:0/20:4(5Z,8Z,11Z,14Z)/22:5(7Z,10Z,13Z,16Z,19Z)); TG(16:0/20:4(5Z,8Z,11Z,14Z)/22:6(4Z,7Z,10Z,13Z,16Z,19Z)); TG(16:0/20:4(5Z,8Z,11Z,14Z)/O-18:0); TG(16:0/22:2(13Z,16Z)/16:0); TG(16:0/22:2(13Z,16Z)/18:0); TG(16:0/22:2(13Z,16Z)/20:0); TG(16:0/22:2(13Z,16Z)/22:0); TG(16:0/22:2(13Z,16Z)/24:0); TG(16:0/22:2(13Z,16Z)/14:1(9Z)); TG(16:0/22:2(13Z,16Z)/16:1(9Z)); TG(16:0/22:2(13Z,16Z)/18:1(11Z)); TG(16:0/22:2(13Z,16Z)/18:1(9Z)); TG(16:0/22:2(13Z,16Z)/20:1(11Z)); TG(16:0/22:2(13Z,16Z)/20:3(5Z,8Z,11Z)); TG(16:0/22:2(13Z,16Z)/22:1(13Z)); TG(16:0/22:2(13Z,16Z)/24:1(15Z)); TG(16:0/22:2(13Z,16Z)/18:2(9Z,12Z)); TG(16:0/22:2(13Z,16Z)/18:3(6Z,9Z,12Z)); TG(16:0/22:2(13Z,16Z)/20:2n6); TG(16:0/22:2(13Z,16Z)/20:3n6); TG(16:0/22:2(13Z,16Z)/20:4(5Z,8Z,11Z,14Z)); TG(16:0/22:2(13Z,16Z)/22:2(13Z,16Z)); TG(16:0/22:2(13Z,16Z)/22:4(7Z,10Z,13Z,16Z)); TG(16:0/22:2(13Z,16Z)/22:5(4Z,7Z,10Z,13Z,16Z)); TG(16:0/22:2(13Z,16Z)/18:3(9Z,12Z,15Z)); TG(16:0/22:2(13Z,16Z)/18:4(6Z,9Z,12Z,15Z)); TG(16:0/22:2(13Z,16Z)/20:4(8Z,11Z,14Z,17Z)); TG(16:0/22:2(13Z,16Z)/20:5(5Z,8Z,11Z,14Z,17Z)); TG(16:0/22:2(13Z,16Z)/22:5(7Z,10Z,13Z,16Z,19Z)); TG(16:0/22:2(13Z,16Z)/22:6(4Z,7Z,10Z,13Z,16Z,19Z)); TG(16:0/22:2(13Z,16Z)/O-18:0); TG(16:0/22:4(7Z,10Z,13Z,16Z)/16:0); TG(16:0/22:4(7Z,10Z,13Z,16Z)/18:0); TG(16:0/22:4(7Z,10Z,13Z,16Z)/20:0); TG(16:0/22:4(7Z,10Z,13Z,16Z)/22:0); TG(16:0/22:4(7Z,10Z,13Z,16Z)/24:0); TG(16:0/22:4(7Z,10Z,13Z,16Z)/14:1(9Z)); TG(16:0/22:4(7Z,10Z,13Z,16Z)/16:1(9Z)); TG(16:0/22:4(7Z,10Z,13Z,16Z)/18:1(11Z)); TG(16:0/22:4(7Z,10Z,13Z,16Z)/18:1(9Z)); TG(16:0/22:4(7Z,10Z,13Z,16Z)/20:1(11Z)); TG(16:0/22:4(7Z,10Z,13Z,16Z)/20:3(5Z,8Z,11Z)); TG(16:0/22:4(7Z,10Z,13Z,16Z)/22:1(13Z)); TG(16:0/22:4(7Z,10Z,13Z,16Z)/24:1(15Z)); TG(16:0/22:4(7Z,10Z,13Z,16Z)/18:2(9Z,12Z)); TG(16:0/22:4(7Z,10Z,13Z,16Z)/18:3(6Z,9Z,12Z)); TG(16:0/22:4(7Z,10Z,13Z,16Z)/20:2n6); TG(16:0/22:4(7Z,10Z,13Z,16Z)/20:3n6); TG(16:0/22:4(7Z,10Z,13Z,16Z)/20:4(5Z,8Z,11Z,14Z)); TG(16:0/22:4(7Z,10Z,13Z,16Z)/22:2(13Z,16Z)); TG(16:0/22:4(7Z,10Z,13Z,16Z)/22:4(7Z,10Z,13Z,16Z)); TG(16:0/22:4(7Z,10Z,13Z,16Z)/22:5(4Z,7Z,10Z,13Z,16Z)); TG(16:0/22:4(7Z,10Z,13Z,16Z)/18:3(9Z,12Z,15Z)); TG(16:0/22:4(7Z,10Z,13Z,16Z)/18:4(6Z,9Z,12Z,15Z)); TG(16:0/22:4(7Z,10Z,13Z,16Z)/20:4(8Z,11Z,14Z,17Z)); TG(16:0/22:4(7Z,10Z,13Z,16Z)/20:5(5Z,8Z,11Z,14Z,17Z)); TG(16:0/22:4(7Z,10Z,13Z,16Z)/22:5(7Z,10Z,13Z,16Z,19Z)); TG(16:0/22:4(7Z,10Z,13Z,16Z)/22:6(4Z,7Z,10Z,13Z,16Z,19Z)); TG(16:0/22:4(7Z,10Z,13Z,16Z)/O-18:0); TG(16:0/22:5(4Z,7Z,10Z,13Z,16Z)/16:0); TG(16:0/22:5(4Z,7Z,10Z,13Z,16Z)/18:0); TG(16:0/22:5(4Z,7Z,10Z,13Z,16Z)/20:0); TG(16:0/22:5(4Z,7Z,10Z,13Z,16Z)/22:0); TG(16:0/22:5(4Z,7Z,10Z,13Z,16Z)/24:0); TG(16:0/22:5(4Z,7Z,10Z,13Z,16Z)/14:1(9Z)); TG(16:0/22:5(4Z,7Z,10Z,13Z,16Z)/16:1(9Z)); TG(16:0/22:5(4Z,7Z,10Z,13Z,16Z)/18:1(11Z)); TG(16:0/22:5(4Z,7Z,10Z,13Z,16Z)/18:1(9Z)); TG(16:0/22:5(4Z,7Z,10Z,13Z,16Z)/20:1(11Z)); TG(16:0/22:5(4Z,7Z,10Z,13Z,16Z)/20:3(5Z,8Z,11Z)); TG(16:0/22:5(4Z,7Z,10Z,13Z,16Z)/22:1(13Z)); TG(16:0/22:5(4Z,7Z,10Z,13Z,16Z)/24:1(15Z)); TG(16:0/22:5(4Z,7Z,10Z,13Z,16Z)/18:2(9Z,12Z)); TG(16:0/22:5(4Z,7Z,10Z,13Z,16Z)/18:3(6Z,9Z,12Z)); TG(16:0/22:5(4Z,7Z,10Z,13Z,16Z)/20:2n6); TG(16:0/22:5(4Z,7Z,10Z,13Z,16Z)/20:3n6); TG(16:0/22:5(4Z,7Z,10Z,13Z,16Z)/20:4(5Z,8Z,11Z,14Z)); TG(16:0/22:5(4Z,7Z,10Z,13Z,16Z)/22:2(13Z,16Z)); TG(16:0/22:5(4Z,7Z,10Z,13Z,16Z)/22:4(7Z,10Z,13Z,16Z)); TG(16:0/22:5(4Z,7Z,10Z,13Z,16Z)/22:5(4Z,7Z,10Z,13Z,16Z)); TG(16:0/22:5(4Z,7Z,10Z,13Z,16Z)/18:3(9Z,12Z,15Z)); TG(16:0/22:5(4Z,7Z,10Z,13Z,16Z)/18:4(6Z,9Z,12Z,15Z)); TG(16:0/22:5(4Z,7Z,10Z,13Z,16Z)/20:4(8Z,11Z,14Z,17Z)); TG(16:0/22:5(4Z,7Z,10Z,13Z,16Z)/20:5(5Z,8Z,11Z,14Z,17Z)); TG(16:0/22:5(4Z,7Z,10Z,13Z,16Z)/22:5(7Z,10Z,13Z,16Z,19Z)); TG(16:0/22:5(4Z,7Z,10Z,13Z,16Z)/22:6(4Z,7Z,10Z,13Z,16Z,19Z)); TG(16:0/22:5(4Z,7Z,10Z,13Z,16Z)/O-18:0); TG(16:0/18:3(9Z,12Z,15Z)/16:0); TG(16:0/18:3(9Z,12Z,15Z)/18:0); TG(16:0/18:3(9Z,12Z,15Z)/20:0); TG(16:0/18:3(9Z,12Z,15Z)/22:0); TG(16:0/18:3(9Z,12Z,15Z)/24:0); TG(16:0/18:3(9Z,12Z,15Z)/14:1(9Z)); TG(16:0/18:3(9Z,12Z,15Z)/16:1(9Z)); TG(16:0/18:3(9Z,12Z,15Z)/18:1(11Z)); TG(16:0/18:3(9Z,12Z,15Z)/18:1(9Z)); TG(16:0/18:3(9Z,12Z,15Z)/20:1(11Z)); TG(16:0/18:3(9Z,12Z,15Z)/20:3(5Z,8Z,11Z)); TG(16:0/18:3(9Z,12Z,15Z)/22:1(13Z)); TG(16:0/18:3(9Z,12Z,15Z)/24:1(15Z)); TG(16:0/18:3(9Z,12Z,15Z)/18:2(9Z,12Z)); TG(16:0/18:3(9Z,12Z,15Z)/18:3(6Z,9Z,12Z)); TG(16:0/18:3(9Z,12Z,15Z)/20:2n6); TG(16:0/18:3(9Z,12Z,15Z)/20:3n6); TG(16:0/18:3(9Z,12Z,15Z)/20:4(5Z,8Z,11Z,14Z)); TG(16:0/18:3(9Z,12Z,15Z)/22:2(13Z,16Z)); TG(16:0/18:3(9Z,12Z,15Z)/22:4(7Z,10Z,13Z,16Z)); TG(16:0/18:3(9Z,12Z,15Z)/22:5(4Z,7Z,10Z,13Z,16Z)); TG(16:0/18:3(9Z,12Z,15Z)/18:3(9Z,12Z,15Z)); TG(16:0/18:3(9Z,12Z,15Z)/18:4(6Z,9Z,12Z,15Z)); TG(16:0/18:3(9Z,12Z,15Z)/20:4(8Z,11Z,14Z,17Z)); TG(16:0/18:3(9Z,12Z,15Z)/20:5(5Z,8Z,11Z,14Z,17Z)); TG(16:0/18:3(9Z,12Z,15Z)/22:5(7Z,10Z,13Z,16Z,19Z)); TG(16:0/18:3(9Z,12Z,15Z)/22:6(4Z,7Z,10Z,13Z,16Z,19Z)); TG(16:0/18:3(9Z,12Z,15Z)/O-18:0); TG(16:0/18:4(6Z,9Z,12Z,15Z)/16:0); TG(16:0/18:4(6Z,9Z,12Z,15Z)/18:0); TG(16:0/18:4(6Z,9Z,12Z,15Z)/20:0); TG(16:0/18:4(6Z,9Z,12Z,15Z)/22:0); TG(16:0/18:4(6Z,9Z,12Z,15Z)/24:0); TG(16:0/18:4(6Z,9Z,12Z,15Z)/14:1(9Z)); TG(16:0/18:4(6Z,9Z,12Z,15Z)/16:1(9Z)); TG(16:0/18:4(6Z,9Z,12Z,15Z)/18:1(11Z)); TG(16:0/18:4(6Z,9Z,12Z,15Z)/18:1(9Z)); TG(16:0/18:4(6Z,9Z,12Z,15Z)/20:1(11Z)); TG(16:0/18:4(6Z,9Z,12Z,15Z)/20:3(5Z,8Z,11Z)); TG(16:0/18:4(6Z,9Z,12Z,15Z)/22:1(13Z)); TG(16:0/18:4(6Z,9Z,12Z,15Z)/24:1(15Z)); TG(16:0/18:4(6Z,9Z,12Z,15Z)/18:2(9Z,12Z)); TG(16:0/18:4(6Z,9Z,12Z,15Z)/18:3(6Z,9Z,12Z)); TG(16:0/18:4(6Z,9Z,12Z,15Z)/20:2n6); TG(16:0/18:4(6Z,9Z,12Z,15Z)/20:3n6); TG(16:0/18:4(6Z,9Z,12Z,15Z)/20:4(5Z,8Z,11Z,14Z)); TG(16:0/18:4(6Z,9Z,12Z,15Z)/22:2(13Z,16Z)); TG(16:0/18:4(6Z,9Z,12Z,15Z)/22:4(7Z,10Z,13Z,16Z)); TG(16:0/18:4(6Z,9Z,12Z,15Z)/22:5(4Z,7Z,10Z,13Z,16Z)); TG(16:0/18:4(6Z,9Z,12Z,15Z)/18:3(9Z,12Z,15Z)); TG(16:0/18:4(6Z,9Z,12Z,15Z)/18:4(6Z,9Z,12Z,15Z)); TG(16:0/18:4(6Z,9Z,12Z,15Z)/20:4(8Z,11Z,14Z,17Z)); TG(16:0/18:4(6Z,9Z,12Z,15Z)/20:5(5Z,8Z,11Z,14Z,17Z)); TG(16:0/18:4(6Z,9Z,12Z,15Z)/22:5(7Z,10Z,13Z,16Z,19Z)); TG(16:0/18:4(6Z,9Z,12Z,15Z)/22:6(4Z,7Z,10Z,13Z,16Z,19Z)); TG(16:0/18:4(6Z,9Z,12Z,15Z)/O-18:0); TG(16:0/20:4(8Z,11Z,14Z,17Z)/16:0); TG(16:0/20:4(8Z,11Z,14Z,17Z)/18:0); TG(16:0/20:4(8Z,11Z,14Z,17Z)/20:0); TG(16:0/20:4(8Z,11Z,14Z,17Z)/22:0); TG(16:0/20:4(8Z,11Z,14Z,17Z)/24:0); TG(16:0/20:4(8Z,11Z,14Z,17Z)/14:1(9Z)); TG(16:0/20:4(8Z,11Z,14Z,17Z)/16:1(9Z)); TG(16:0/20:4(8Z,11Z,14Z,17Z)/18:1(11Z)); TG(16:0/20:4(8Z,11Z,14Z,17Z)/18:1(9Z)); TG(16:0/20:4(8Z,11Z,14Z,17Z)/20:1(11Z)); TG(16:0/20:4(8Z,11Z,14Z,17Z)/20:3(5Z,8Z,11Z)); TG(16:0/20:4(8Z,11Z,14Z,17Z)/22:1(13Z)); TG(16:0/20:4(8Z,11Z,14Z,17Z)/24:1(15Z)); TG(16:0/20:4(8Z,11Z,14Z,17Z)/18:2(9Z,12Z)); TG(16:0/20:4(8Z,11Z,14Z,17Z)/18:3(6Z,9Z,12Z)); TG(16:0/20:4(8Z,11Z,14Z,17Z)/20:2n6); TG(16:0/20:4(8Z,11Z,14Z,17Z)/20:3n6); TG(16:0/20:4(8Z,11Z,14Z,17Z)/20:4(5Z,8Z,11Z,14Z)); TG(16:0/20:4(8Z,11Z,14Z,17Z)/22:2(13Z,16Z)); TG(16:0/20:4(8Z,11Z,14Z,17Z)/22:4(7Z,10Z,13Z,16Z)); TG(16:0/20:4(8Z,11Z,14Z,17Z)/22:5(4Z,7Z,10Z,13Z,16Z)); TG(16:0/20:4(8Z,11Z,14Z,17Z)/18:3(9Z,12Z,15Z)); TG(16:0/20:4(8Z,11Z,14Z,17Z)/18:4(6Z,9Z,12Z,15Z)); TG(16:0/20:4(8Z,11Z,14Z,17Z)/20:4(8Z,11Z,14Z,17Z)); TG(16:0/20:4(8Z,11Z,14Z,17Z)/20:5(5Z,8Z,11Z,14Z,17Z)); TG(16:0/20:4(8Z,11Z,14Z,17Z)/22:5(7Z,10Z,13Z,16Z,19Z)); TG(16:0/20:4(8Z,11Z,14Z,17Z)/22:6(4Z,7Z,10Z,13Z,16Z,19Z)); TG(16:0/20:4(8Z,11Z,14Z,17Z)/O-18:0); TG(16:0/20:5(5Z,8Z,11Z,14Z,17Z)/16:0); TG(16:0/20:5(5Z,8Z,11Z,14Z,17Z)/18:0); TG(16:0/20:5(5Z,8Z,11Z,14Z,17Z)/20:0); TG(16:0/20:5(5Z,8Z,11Z,14Z,17Z)/22:0); TG(16:0/20:5(5Z,8Z,11Z,14Z,17Z)/24:0); TG(16:0/20:5(5Z,8Z,11Z,14Z,17Z)/14:1(9Z)); TG(16:0/20:5(5Z,8Z,11Z,14Z,17Z)/16:1(9Z)); TG(16:0/20:5(5Z,8Z,11Z,14Z,17Z)/18:1(11Z)); TG(16:0/20:5(5Z,8Z,11Z,14Z,17Z)/18:1(9Z)); TG(16:0/20:5(5Z,8Z,11Z,14Z,17Z)/20:1(11Z)); TG(16:0/20:5(5Z,8Z,11Z,14Z,17Z)/20:3(5Z,8Z,11Z)); TG(16:0/20:5(5Z,8Z,11Z,14Z,17Z)/22:1(13Z)); TG(16:0/20:5(5Z,8Z,11Z,14Z,17Z)/24:1(15Z)); TG(16:0/20:5(5Z,8Z,11Z,14Z,17Z)/18:2(9Z,12Z)); TG(16:0/20:5(5Z,8Z,11Z,14Z,17Z)/18:3(6Z,9Z,12Z)); TG(16:0/20:5(5Z,8Z,11Z,14Z,17Z)/20:2n6); TG(16:0/20:5(5Z,8Z,11Z,14Z,17Z)/20:3n6); TG(16:0/20:5(5Z,8Z,11Z,14Z,17Z)/20:4(5Z,8Z,11Z,14Z)); TG(16:0/20:5(5Z,8Z,11Z,14Z,17Z)/22:2(13Z,16Z)); TG(16:0/20:5(5Z,8Z,11Z,14Z,17Z)/22:4(7Z,10Z,13Z,16Z)); TG(16:0/20:5(5Z,8Z,11Z,14Z,17Z)/22:5(4Z,7Z,10Z,13Z,16Z)); TG(16:0/20:5(5Z,8Z,11Z,14Z,17Z)/18:3(9Z,12Z,15Z)); TG(16:0/20:5(5Z,8Z,11Z,14Z,17Z)/18:4(6Z,9Z,12Z,15Z)); TG(16:0/20:5(5Z,8Z,11Z,14Z,17Z)/20:4(8Z,11Z,14Z,17Z)); TG(16:0/20:5(5Z,8Z,11Z,14Z,17Z)/20:5(5Z,8Z,11Z,14Z,17Z)); TG(16:0/20:5(5Z,8Z,11Z,14Z,17Z)/22:5(7Z,10Z,13Z,16Z,19Z)); TG(16:0/20:5(5Z,8Z,11Z,14Z,17Z)/22:6(4Z,7Z,10Z,13Z,16Z,19Z)); TG(16:0/20:5(5Z,8Z,11Z,14Z,17Z)/O-18:0); TG(16:0/22:5(7Z,10Z,13Z,16Z,19Z)/16:0); TG(16:0/22:5(7Z,10Z,13Z,16Z,19Z)/18:0); TG(16:0/22:5(7Z,10Z,13Z,16Z,19Z)/20:0); TG(16:0/22:5(7Z,10Z,13Z,16Z,19Z)/22:0); TG(16:0/22:5(7Z,10Z,13Z,16Z,19Z)/24:0); TG(16:0/22:5(7Z,10Z,13Z,16Z,19Z)/14:1(9Z)); TG(16:0/22:5(7Z,10Z,13Z,16Z,19Z)/16:1(9Z)); TG(16:0/22:5(7Z,10Z,13Z,16Z,19Z)/18:1(11Z)); TG(16:0/22:5(7Z,10Z,13Z,16Z,19Z)/18:1(9Z)); TG(16:0/22:5(7Z,10Z,13Z,16Z,19Z)/20:1(11Z)); TG(16:0/22:5(7Z,10Z,13Z,16Z,19Z)/20:3(5Z,8Z,11Z)); TG(16:0/22:5(7Z,10Z,13Z,16Z,19Z)/22:1(13Z)); TG(16:0/22:5(7Z,10Z,13Z,16Z,19Z)/24:1(15Z)); TG(16:0/22:5(7Z,10Z,13Z,16Z,19Z)/18:2(9Z,12Z)); TG(16:0/22:5(7Z,10Z,13Z,16Z,19Z)/18:3(6Z,9Z,12Z)); TG(16:0/22:5(7Z,10Z,13Z,16Z,19Z)/20:2n6); TG(16:0/22:5(7Z,10Z,13Z,16Z,19Z)/20:3n6); TG(16:0/22:5(7Z,10Z,13Z,16Z,19Z)/20:4(5Z,8Z,11Z,14Z)); TG(16:0/22:5(7Z,10Z,13Z,16Z,19Z)/22:2(13Z,16Z)); TG(16:0/22:5(7Z,10Z,13Z,16Z,19Z)/22:4(7Z,10Z,13Z,16Z)); TG(16:0/22:5(7Z,10Z,13Z,16Z,19Z)/22:5(4Z,7Z,10Z,13Z,16Z)); TG(16:0/22:5(7Z,10Z,13Z,16Z,19Z)/18:3(9Z,12Z,15Z)); TG(16:0/22:5(7Z,10Z,13Z,16Z,19Z)/18:4(6Z,9Z,12Z,15Z)); TG(16:0/22:5(7Z,10Z,13Z,16Z,19Z)/20:4(8Z,11Z,14Z,17Z)); TG(16:0/22:5(7Z,10Z,13Z,16Z,19Z)/20:5(5Z,8Z,11Z,14Z,17Z)); TG(16:0/22:5(7Z,10Z,13Z,16Z,19Z)/22:5(7Z,10Z,13Z,16Z,19Z)); TG(16:0/22:5(7Z,10Z,13Z,16Z,19Z)/22:6(4Z,7Z,10Z,13Z,16Z,19Z)); TG(16:0/22:5(7Z,10Z,13Z,16Z,19Z)/O-18:0); TG(16:0/22:6(4Z,7Z,10Z,13Z,16Z,19Z)/16:0); TG(16:0/22:6(4Z,7Z,10Z,13Z,16Z,19Z)/18:0); TG(16:0/22:6(4Z,7Z,10Z,13Z,16Z,19Z)/20:0); TG(16:0/22:6(4Z,7Z,10Z,13Z,16Z,19Z)/22:0); TG(16:0/22:6(4Z,7Z,10Z,13Z,16Z,19Z)/24:0); TG(16:0/22:6(4Z,7Z,10Z,13Z,16Z,19Z)/14:1(9Z)); TG(16:0/22:6(4Z,7Z,10Z,13Z,16Z,19Z)/16:1(9Z)); TG(16:0/22:6(4Z,7Z,10Z,13Z,16Z,19Z)/18:1(11Z)); TG(16:0/22:6(4Z,7Z,10Z,13Z,16Z,19Z)/18:1(9Z)); TG(16:0/22:6(4Z,7Z,10Z,13Z,16Z,19Z)/20:1(11Z)); TG(16:0/22:6(4Z,7Z,10Z,13Z,16Z,19Z)/20:3(5Z,8Z,11Z)); TG(16:0/22:6(4Z,7Z,10Z,13Z,16Z,19Z)/22:1(13Z)); TG(16:0/22:6(4Z,7Z,10Z,13Z,16Z,19Z)/24:1(15Z)); TG(16:0/22:6(4Z,7Z,10Z,13Z,16Z,19Z)/18:2(9Z,12Z)); TG(16:0/22:6(4Z,7Z,10Z,13Z,16Z,19Z)/18:3(6Z,9Z,12Z)); TG(16:0/22:6(4Z,7Z,10Z,13Z,16Z,19Z)/20:2n6); TG(16:0/22:6(4Z,7Z,10Z,13Z,16Z,19Z)/20:3n6); TG(16:0/22:6(4Z,7Z,10Z,13Z,16Z,19Z)/20:4(5Z,8Z,11Z,14Z)); TG(16:0/22:6(4Z,7Z,10Z,13Z,16Z,19Z)/22:2(13Z,16Z)); TG(16:0/22:6(4Z,7Z,10Z,13Z,16Z,19Z)/22:4(7Z,10Z,13Z,16Z)); TG(16:0/22:6(4Z,7Z,10Z,13Z,16Z,19Z)/22:5(4Z,7Z,10Z,13Z,16Z)); TG(16:0/22:6(4Z,7Z,10Z,13Z,16Z,19Z)/18:3(9Z,12Z,15Z)); TG(16:0/22:6(4Z,7Z,10Z,13Z,16Z,19Z)/18:4(6Z,9Z,12Z,15Z)); TG(16:0/22:6(4Z,7Z,10Z,13Z,16Z,19Z)/20:4(8Z,11Z,14Z,17Z)); TG(16:0/22:6(4Z,7Z,10Z,13Z,16Z,19Z)/20:5(5Z,8Z,11Z,14Z,17Z)); TG(16:0/22:6(4Z,7Z,10Z,13Z,16Z,19Z)/22:5(7Z,10Z,13Z,16Z,19Z)); TG(16:0/22:6(4Z,7Z,10Z,13Z,16Z,19Z)/22:6(4Z,7Z,10Z,13Z,16Z,19Z)); TG(16:0/22:6(4Z,7Z,10Z,13Z,16Z,19Z)/O-18:0); TG(16:0/O-18:0/16:0); TG(16:0/O-18:0/18:0); TG(16:0/O-18:0/20:0); TG(16:0/O-18:0/22:0); TG(16:0/O-18:0/24:0); TG(16:0/O-18:0/14:1(9Z)); TG(16:0/O-18:0/16:1(9Z)); TG(16:0/O-18:0/18:1(11Z)); TG(16:0/O-18:0/18:1(9Z)); TG(16:0/O-18:0/20:1(11Z)); TG(16:0/O-18:0/20:3(5Z,8Z,11Z)); TG(16:0/O-18:0/22:1(13Z)); TG(16:0/O-18:0/24:1(15Z)); TG(16:0/O-18:0/18:2(9Z,12Z)); TG(16:0/O-18:0/18:3(6Z,9Z,12Z)); TG(16:0/O-18:0/20:2n6); TG(16:0/O-18:0/20:3n6); TG(16:0/O-18:0/20:4(5Z,8Z,11Z,14Z)); TG(16:0/O-18:0/22:2(13Z,16Z)); TG(16:0/O-18:0/22:4(7Z,10Z,13Z,16Z)); TG(16:0/O-18:0/22:5(4Z,7Z,10Z,13Z,16Z)); TG(16:0/O-18:0/18:3(9Z,12Z,15Z)); TG(16:0/O-18:0/18:4(6Z,9Z,12Z,15Z)); TG(16:0/O-18:0/20:4(8Z,11Z,14Z,17Z)); TG(16:0/O-18:0/20:5(5Z,8Z,11Z,14Z,17Z)); TG(16:0/O-18:0/22:5(7Z,10Z,13Z,16Z,19Z)); TG(16:0/O-18:0/22:6(4Z,7Z,10Z,13Z,16Z,19Z)); TG(18:0/14:0/20:0); TG(18:0/14:0/22:0); TG(18:0/14:0/24:0); TG(18:0/14:0/14:1(9Z)); TG(18:0/14:0/20:1(11Z)); TG(18:0/14:0/20:3(5Z,8Z,11Z)); TG(18:0/14:0/22:1(13Z)); TG(18:0/14:0/24:1(15Z)); TG(18:0/14:0/18:3(6Z,9Z,12Z)); TG(18:0/14:0/20:2n6); TG(18:0/14:0/20:3n6); TG(18:0/14:0/20:4(5Z,8Z,11Z,14Z)); TG(18:0/14:0/22:2(13Z,16Z)); TG(18:0/14:0/22:4(7Z,10Z,13Z,16Z)); TG(18:0/14:0/22:5(4Z,7Z,10Z,13Z,16Z)); TG(18:0/14:0/18:3(9Z,12Z,15Z)); TG(18:0/14:0/18:4(6Z,9Z,12Z,15Z)); TG(18:0/14:0/20:4(8Z,11Z,14Z,17Z)); TG(18:0/14:0/20:5(5Z,8Z,11Z,14Z,17Z)); TG(18:0/14:0/22:5(7Z,10Z,13Z,16Z,19Z)); TG(18:0/14:0/22:6(4Z,7Z,10Z,13Z,16Z,19Z)); TG(18:0/14:0/O-18:0); TG(18:0/15:0/18:0); TG(18:0/15:0/20:0); TG(18:0/15:0/22:0); TG(18:0/15:0/24:0); TG(18:0/15:0/14:1(9Z)); TG(18:0/15:0/16:1(9Z)); TG(18:0/15:0/18:1(11Z)); TG(18:0/15:0/18:1(9Z)); TG(18:0/15:0/20:1(11Z)); TG(18:0/15:0/20:3(5Z,8Z,11Z)); TG(18:0/15:0/22:1(13Z)); TG(18:0/15:0/24:1(15Z)); TG(18:0/15:0/18:2(9Z,12Z)); TG(18:0/15:0/18:3(6Z,9Z,12Z)); TG(18:0/15:0/20:2n6); TG(18:0/15:0/20:3n6); TG(18:0/15:0/20:4(5Z,8Z,11Z,14Z)); TG(18:0/15:0/22:2(13Z,16Z)); TG(18:0/15:0/22:4(7Z,10Z,13Z,16Z)); TG(18:0/15:0/22:5(4Z,7Z,10Z,13Z,16Z)); TG(18:0/15:0/18:3(9Z,12Z,15Z)); TG(18:0/15:0/18:4(6Z,9Z,12Z,15Z)); TG(18:0/15:0/20:4(8Z,11Z,14Z,17Z)); TG(18:0/15:0/20:5(5Z,8Z,11Z,14Z,17Z)); TG(18:0/15:0/22:5(7Z,10Z,13Z,16Z,19Z)); TG(18:0/15:0/22:6(4Z,7Z,10Z,13Z,16Z,19Z)); TG(18:0/15:0/O-18:0); TG(18:0/16:0/18:0); TG(18:0/16:0/20:0); TG(18:0/16:0/22:0); TG(18:0/16:0/24:0); TG(18:0/16:0/14:1(9Z)); TG(18:0/16:0/16:1(9Z)); TG(18:0/16:0/18:1(9Z)); TG(18:0/16:0/20:1(11Z)); TG(18:0/16:0/20:3(5Z,8Z,11Z)); TG(18:0/16:0/22:1(13Z)); TG(18:0/16:0/24:1(15Z)); TG(18:0/16:0/18:2(9Z,12Z)); TG(18:0/16:0/18:3(6Z,9Z,12Z)); TG(18:0/16:0/20:2n6); TG(18:0/16:0/20:3n6); TG(18:0/16:0/20:4(5Z,8Z,11Z,14Z)); TG(18:0/16:0/22:2(13Z,16Z)); TG(18:0/16:0/22:4(7Z,10Z,13Z,16Z)); TG(18:0/16:0/22:5(4Z,7Z,10Z,13Z,16Z)); TG(18:0/16:0/18:4(6Z,9Z,12Z,15Z)); TG(18:0/16:0/20:4(8Z,11Z,14Z,17Z)); TG(18:0/16:0/20:5(5Z,8Z,11Z,14Z,17Z)); TG(18:0/16:0/22:5(7Z,10Z,13Z,16Z,19Z)); TG(18:0/16:0/22:6(4Z,7Z,10Z,13Z,16Z,19Z)); TG(18:0/16:0/O-18:0); TG(18:0/18:0/22:0); TG(18:0/18:0/24:0); TG(18:0/18:0/14:1(9Z)); TG(18:0/18:0/16:1(9Z)); TG(18:0/18:0/20:3(5Z,8Z,11Z)); TG(18:0/18:0/22:1(13Z)); TG(18:0/18:0/24:1(15Z)); TG(18:0/18:0/18:3(6Z,9Z,12Z)); TG(18:0/18:0/20:2n6); TG(18:0/18:0/20:3n6); TG(18:0/18:0/22:2(13Z,16Z)); TG(18:0/18:0/22:4(7Z,10Z,13Z,16Z)); TG(18:0/18:0/22:5(4Z,7Z,10Z,13Z,16Z)); TG(18:0/18:0/18:3(9Z,12Z,15Z)); TG(18:0/18:0/18:4(6Z,9Z,12Z,15Z)); TG(18:0/18:0/20:4(8Z,11Z,14Z,17Z)); TG(18:0/18:0/20:5(5Z,8Z,11Z,14Z,17Z)); TG(18:0/18:0/22:5(7Z,10Z,13Z,16Z,19Z)); TG(18:0/18:0/22:6(4Z,7Z,10Z,13Z,16Z,19Z)); TG(18:0/18:0/O-18:0); TG(18:0/20:0/18:0); TG(18:0/20:0/22:0); TG(18:0/20:0/24:0); TG(18:0/20:0/14:1(9Z)); TG(18:0/20:0/16:1(9Z)); TG(18:0/20:0/18:1(11Z)); TG(18:0/20:0/18:1(9Z)); TG(18:0/20:0/20:3(5Z,8Z,11Z)); TG(18:0/20:0/22:1(13Z)); TG(18:0/20:0/24:1(15Z)); TG(18:0/20:0/18:2(9Z,12Z)); TG(18:0/20:0/18:3(6Z,9Z,12Z)); TG(18:0/20:0/20:2n6); TG(18:0/20:0/20:3n6); TG(18:0/20:0/22:2(13Z,16Z)); TG(18:0/20:0/22:4(7Z,10Z,13Z,16Z)); TG(18:0/20:0/22:5(4Z,7Z,10Z,13Z,16Z)); TG(18:0/20:0/18:3(9Z,12Z,15Z)); TG(18:0/20:0/18:4(6Z,9Z,12Z,15Z)); TG(18:0/20:0/20:4(8Z,11Z,14Z,17Z)); TG(18:0/20:0/20:5(5Z,8Z,11Z,14Z,17Z)); TG(18:0/20:0/22:5(7Z,10Z,13Z,16Z,19Z)); TG(18:0/20:0/22:6(4Z,7Z,10Z,13Z,16Z,19Z)); TG(18:0/20:0/O-18:0); TG(18:0/22:0/18:0); TG(18:0/22:0/20:0); TG(18:0/22:0/22:0); TG(18:0/22:0/24:0); TG(18:0/22:0/14:1(9Z)); TG(18:0/22:0/16:1(9Z)); TG(18:0/22:0/18:1(11Z)); TG(18:0/22:0/18:1(9Z)); TG(18:0/22:0/20:1(11Z)); TG(18:0/22:0/20:3(5Z,8Z,11Z)); TG(18:0/22:0/22:1(13Z)); TG(18:0/22:0/24:1(15Z)); TG(18:0/22:0/18:2(9Z,12Z)); TG(18:0/22:0/18:3(6Z,9Z,12Z)); TG(18:0/22:0/20:2n6); TG(18:0/22:0/20:3n6); TG(18:0/22:0/20:4(5Z,8Z,11Z,14Z)); TG(18:0/22:0/22:2(13Z,16Z)); TG(18:0/22:0/22:4(7Z,10Z,13Z,16Z)); TG(18:0/22:0/22:5(4Z,7Z,10Z,13Z,16Z)); TG(18:0/22:0/18:3(9Z,12Z,15Z)); TG(18:0/22:0/18:4(6Z,9Z,12Z,15Z)); TG(18:0/22:0/20:4(8Z,11Z,14Z,17Z)); TG(18:0/22:0/20:5(5Z,8Z,11Z,14Z,17Z)); TG(18:0/22:0/22:5(7Z,10Z,13Z,16Z,19Z)); TG(18:0/22:0/22:6(4Z,7Z,10Z,13Z,16Z,19Z)); TG(18:0/22:0/O-18:0); TG(18:0/24:0/18:0); TG(18:0/24:0/20:0); TG(18:0/24:0/22:0); TG(18:0/24:0/24:0); TG(18:0/24:0/14:1(9Z)); TG(18:0/24:0/16:1(9Z)); TG(18:0/24:0/18:1(11Z)); TG(18:0/24:0/18:1(9Z)); TG(18:0/24:0/20:1(11Z)); TG(18:0/24:0/20:3(5Z,8Z,11Z)); TG(18:0/24:0/22:1(13Z)); TG(18:0/24:0/24:1(15Z)); TG(18:0/24:0/18:2(9Z,12Z)); TG(18:0/24:0/18:3(6Z,9Z,12Z)); TG(18:0/24:0/20:2n6); TG(18:0/24:0/20:3n6); TG(18:0/24:0/20:4(5Z,8Z,11Z,14Z)); TG(18:0/24:0/22:2(13Z,16Z)); TG(18:0/24:0/22:4(7Z,10Z,13Z,16Z)); TG(18:0/24:0/22:5(4Z,7Z,10Z,13Z,16Z)); TG(18:0/24:0/18:3(9Z,12Z,15Z)); TG(18:0/24:0/18:4(6Z,9Z,12Z,15Z)); TG(18:0/24:0/20:4(8Z,11Z,14Z,17Z)); TG(18:0/24:0/20:5(5Z,8Z,11Z,14Z,17Z)); TG(18:0/24:0/22:5(7Z,10Z,13Z,16Z,19Z)); TG(18:0/24:0/22:6(4Z,7Z,10Z,13Z,16Z,19Z)); TG(18:0/24:0/O-18:0); TG(18:0/14:1(9Z)/18:0); TG(18:0/14:1(9Z)/20:0); TG(18:0/14:1(9Z)/22:0); TG(18:0/14:1(9Z)/24:0); TG(18:0/14:1(9Z)/14:1(9Z)); TG(18:0/14:1(9Z)/16:1(9Z)); TG(18:0/14:1(9Z)/18:1(11Z)); TG(18:0/14:1(9Z)/18:1(9Z)); TG(18:0/14:1(9Z)/20:1(11Z)); TG(18:0/14:1(9Z)/20:3(5Z,8Z,11Z)); TG(18:0/14:1(9Z)/22:1(13Z)); TG(18:0/14:1(9Z)/24:1(15Z)); TG(18:0/14:1(9Z)/18:2(9Z,12Z)); TG(18:0/14:1(9Z)/18:3(6Z,9Z,12Z)); TG(18:0/14:1(9Z)/20:2n6); TG(18:0/14:1(9Z)/20:3n6); TG(18:0/14:1(9Z)/20:4(5Z,8Z,11Z,14Z)); TG(18:0/14:1(9Z)/22:2(13Z,16Z)); TG(18:0/14:1(9Z)/22:4(7Z,10Z,13Z,16Z))

Protein: Bile salt-activated lipase (gene CEL, UniProt P19835, HMDBP00241, locus 9q34.3); also called BAL, BSSL, Bile salt-stimulated lipase, Bucelipase, Carboxyl ester lipase, Cholesterol esterase, Pancreatic lysophospholipase, Sterol esterase (part 6 of 28)